One subsystem of Lactobacillus sp. HMSC064F12 (Tjmoutinho/Lactobacillus), a genome-scale metabolic model of Lactobacillus sp. HMSC064F12: 4 reactions and 2 genes.
The model file names no subsystems; reactions are grouped by the subsystem or pathway that their identifiers have in BiGG, VMH, KEGG or MetaCyc, so a group may be only a fragment of its pathway.

reaction | equation | compartment | EC | gene rule | PMID
L-Isoleucine:2-oxoglutarate aminotransferase | 2-Oxoglutarate + L-Isoleucine ⇌ L-Glutamate + 3MOP | cytosol | 2.6.1.42 | 1715146_._3_._peg_._2184 | -
L-Valine:2-oxoglutarate aminotransferase | 2-Oxoglutarate + L-Valine ⇌ L-Glutamate + 3-Methyl-2-oxobutanoate | cytosol | 2.6.1.42, 2.6.1.6 | 1715146_._3_._peg_._2184 | -
L-Leucine:2-oxoglutarate aminotransferase | 2-Oxoglutarate + L-Leucine ⇌ L-Glutamate + 4MOP | cytosol | 2.6.1.42, 2.6.1.6, 2.6.1.67 | 1715146_._3_._peg_._2184 | -
acetyl-CoA:propanoyl-CoA 2-C-acetyltransferase | Acetyl-CoA + Propionyl-CoA ⇌ CoA + 2-Methylacetoacetyl-CoA | cytosol | 2.3.1.16, 2.3.1.9 | 1715146_._3_._peg_._2141 | -

Genes: 1715146_._3_._peg_._2184, 1715146_._3_._peg_._2141

Subsystem: Valine, leucine and isoleucine degradation